Butanoate metabolism in Staphylococcus aureus subsp aureus VRS7
Subsystem of AGORA2 Staphylococcus aureus subsp aureus VRS7, a genome-scale metabolic model of Staphylococcus aureus subsp aureus VRS7, version 2.01. It holds 5 reactions and 5 genes.

1. acetolactate decarboxylase, EC 4.1.1.5
   (S)-2-Acetolactate + H+ → (R)-Acetoin + CO2  (cytosol)
   Genes: MQM_RS18185 or MQM_RS16085
   MetaNetX MNXR79588

2. acetoin dehydrogenase complex, EC 2.3.1.190
   (R)-Acetoin + CoA + NAD+ ⇌ Acetaldehyde + Acetyl-CoA + H+ + NADH  (cytosol)
   MetaNetX MNXR9077

3. R R butanediol dehydrogenase, EC 1.1.1.4
   R R 2 3 Butanediol + NAD+ ⇌ (R)-Acetoin + H+ + NADH  (cytosol)
   Genes: MQM_RS05185
   MetaNetX MNXR79587

4. acyl-CoA dehydrogenase (butanoyl-CoA), EC 1.3.8.1
   crotonoyl-CoA(4-) + H+ + NADH ⇌ Butanoyl-CoA + NAD+  (cytosol)
   Genes: MQM_RS05430 or MQM_RS16480
   MetaNetX MNXR410

5. acyl-CoA dehydrogenase (hexanoyl-CoA), EC 1.3.8.1
   H+ + trans-Hex-2-enoyl-CoA + NADH ⇌ Hexanoyl-CoA (n-C6:0CoA) + NAD+  (cytosol)
   Genes: MQM_RS05430 or MQM_RS16480
   MetaNetX MNXR413